One subsystem of Model Exported from COBRA Toolbox (emilpaulitz/PCM), a genome-scale metabolic model of an organism or community that the file does not name: 10 reactions and 28 genes.

1. (S)-Malate:NADP+ oxidoreductase(oxaloacetate-decarboxylating), EC 1.1.1.40
   NADP+ + Malate => NADPH + CO2, carbon dioxide + Pyruvate  (chloroplast)
   Genes: LOC103708340 or lcl_NC_052395.1_prot_XP_038981314.1_379 or lcl_NC_052399.1_prot_XP_008791442.1_2399 or lcl_NC_052399.1_prot_XP_017699194.1_2400 or lcl_NC_052400.1_prot_XP_008794107.1_1903 or lcl_NC_052400.1_prot_XP_008794108.1_1904 or lcl_NC_052400.1_prot_XP_008794110.1_1905

2. ATP:pyruvate,water phosphotransferase, EC 2.7.9.2
   H2O, water + Adenosine 5-triphosphate + Pyruvate => Orthophosphate + Adenosine 5-monophosphate + Phosphoenolpyruvate + 2 H+, proton  (chloroplast)
   Genes: GRMZM2G412611_T01.CDS
   Note: Evidence and GPR from Uniprot or BRENDA

3. 2-phospho-D-glycerate hydro-lyase (phosphoenolpyruvate-forming), EC 4.2.1.11
   2-Phosphoglycerate <=> H2O, water + Phosphoenolpyruvate  (chloroplast)
   Genes: LOC103701678 or lcl_NC_052392.1_prot_XP_008782057.1_1617

4. D-Fructose-1,6-bisphosphate 1-phosphohydrolase, EC 3.1.3.11
   H2O, water + Fructose 1,6-bisphosphate => Orthophosphate + 2 H+, proton + D-Fructose 6-phosphate  (chloroplast)
   Genes: LOC103722531

5. (S)-malate:NAD+ oxidoreductase, EC 1.1.1.37
   NAD+ + Malate <=> NADH + Oxaloacetate + H+, proton  (chloroplast)
   Genes: LOC103703073 or LOC103716396 or LOC103718807 or lcl_NC_052399.1_prot_XP_008806009.2_832

6. D-glyceraldehyde-3-phosphate:NAD+ oxidoreductase (phosphorylating), EC 1.2.1.12, 1.2.1.59
   NAD+ + Orthophosphate + Glyceraldehyde 3-phosphate <=> NADH + H+, proton + 3-Phospho-D-glyceroyl phosphate  (chloroplast)
   Genes: LOC103699007 or lcl_NC_052392.1_prot_XP_038980646.1_423

7. D-fructose-1,6-bisphosphate D-glyceraldehyde-3-phosphate-lyase (glycerone-phosphate-forming), EC 4.1.2.13
   Fructose 1,6-bisphosphate <=> 4 H+, proton + Dihydroxyacetone phosphate + Glyceraldehyde 3-phosphate  (chloroplast)
   Genes: LOC103701278 or LOC103703210 or LOC108511071 or lcl_NC_052400.1_prot_XP_017696744.2_1239 or lcl_NC_052401.1_prot_XP_008784213.2_68 or lcl_NC_052405.1_prot_XP_008781507.2_70

8. D-glyceraldehyde-3-phosphate aldose-ketose-isomerase, EC 5.3.1.1
   Glyceraldehyde 3-phosphate <=> Dihydroxyacetone phosphate  (chloroplast)
   Genes: LOC103714060

9. ATP:3-phospho-D-glycerate 1-phosphotransferase, EC 2.7.2.3
   Adenosine 5-triphosphate + 3-Phosphoglycerate <=> Adenosine 5-diphosphate + 3-Phospho-D-glyceroyl phosphate  (chloroplast)
   Genes: LOC103696938 or lcl_NC_052407.1_prot_XP_008776889.2_291 or lcl_NC_052407.1_prot_XP_008805982.2_292

10. alpha-D-Glucose 6-phosphate ketol-isomerase, EC 5.3.1.9
   alpha-D-Glucose 6-phosphate <=> D-Fructose 6-phosphate  (chloroplast)
   Genes: LOC103722295

Subsystem: MetaCyc:gluconeogenesis I